Cardiolipin Biosynthesis CL(16:0/18:1(11Z)/18:2(9Z,12Z)/20:1(11Z)) (SMP0098526, PW099549)

Organism: Drosophila melanogaster
Category: Metabolite Pathway / Metabolic

Summary:
Cardiolipin (CL) is an important component of the inner mitochondrial membrane where it constitutes about 20% of the total lipid composition. It is essential for the optimal function of numerous enzymes that are involved in mitochondrial energy metabolism (Wikipedia). Cardiolipin biosynthesis occurs mainly in the mitochondria, but there also exists an alternative synthesis route for CDP-diacylglycerol that takes place in the endoplasmic reticulum. This second route may supplement this pathway. All membrane-localized enzymes are coloured dark green in the image. First, dihydroxyacetone phosphate (or glycerone phosphate) from glycolysis is used by the cytosolic enzyme glycerol-3-phosphate dehydrogenase [NAD(+)] to synthesize sn-glycerol 3-phosphate. Second, the mitochondrial outer membrane enzyme glycerol-3-phosphate acyltransferase esterifies an acyl-group to the sn-1 position of sn-glycerol 3-phosphate to form 1-acyl-sn-glycerol 3-phosphate (lysophosphatidic acid or LPA). Third, the enzyme 1-acyl-sn-glycerol-3-phosphate acyltransferase converts LPA into phosphatidic acid (PA or 1,2-diacyl-sn-glycerol 3-phosphate) by esterifying an acyl-group to the sn-2 position of the glycerol backbone. PA is then transferred to the inner mitochondrial membrane to continue cardiolipin synthesis. Fourth, magnesium-dependent phosphatidate cytidylyltransferase catalyzes the conversion of PA into CDP-diacylglycerol. Fifth, CDP-diacylglycerol--glycerol-3-phosphate 3-phosphatidyltransferase synthesizes phosphatidylglycerophosphate (PGP). Sixth, phosphatidylglycerophosphatase and protein-tyrosine phosphatase dephosphorylates PGP to form phosphatidylglycerol (PG). Last, cardiolipin synthase catalyzes the synthesis of cardiolipin by transferring a phosphatidyl group from a second CDP-diacylglycerol to PG. It requires a divalent metal cation cofactor.

Proteins:
Phosphatidate cytidylyltransferase (CdsA-RA, B6IDT4); BcDNA.GH07066 (mino, Q9Y137); 1-acyl-sn-glycerol-3-phosphate acyltransferase (Agpat1, Q9VYJ4); Glycerol-3-phosphate dehydrogenase [NAD(+)], cytoplasmic (Gpdh, Q9VML0); CDP-diacylglycerol--glycerol-3-phosphate 3-phosphatidyltransferase (PL D, Q9VE36); Phosphatidylglycerophosphatase and protein-tyrosine phosphatase 1 (PTPMT1, Q9VCI6); Probable cardiolipin synthase (CMP-forming) (CLS, Q9VBN4)

Metabolites:
CDP-DG(16:0/18:1(11Z)); CDP-DG(18:2(9Z,12Z)/20:1(11Z)); CL(16:0/18:1(11Z)/18:2(9Z,12Z)/20:1(11Z)); Coenzyme A; Cytidine monophosphate; Cytidine triphosphate; Dihydroxyacetone phosphate; Glycerol 3-phosphate; Hydrogen Ion; LPA(16:0/0:0); NAD; NADH; PA(16:0/18:1(11Z)); PG(16:0/18:1(11Z)); PGP(16:0/18:1(11Z)); Palmityl-CoA; Phosphate; Pyrophosphate; Water; cis-Vaccenoyl-CoA

Reactions and transport:
1. NADH + Dihydroxyacetone phosphate + Hydrogen Ion => NAD + Glycerol 3-phosphate; enzyme: Glycerol-3-phosphate dehydrogenase [NAD(+)], cytoplasmic (Gpdh)
2. Palmityl-CoA + Glycerol 3-phosphate => Coenzyme A + LPA(16:0/0:0); enzyme: BcDNA.GH07066 (mino)
3. LPA(16:0/0:0) + cis-Vaccenoyl-CoA => Coenzyme A + PA(16:0/18:1(11Z)); enzyme: 1-acyl-sn-glycerol-3-phosphate acyltransferase (Agpat1)
4. Transport: PA(16:0/18:1(11Z)) [Mitochondrial Outer Membrane] => PA(16:0/18:1(11Z)) [Mitochondrial Inner Membrane]
5. Cytidine triphosphate + PA(16:0/18:1(11Z)) => CDP-DG(16:0/18:1(11Z)) + Pyrophosphate; enzyme: Phosphatidate cytidylyltransferase (CdsA-RA); EC 2.7.7.41
6. CDP-DG(16:0/18:1(11Z)) + Glycerol 3-phosphate => Cytidine monophosphate + PGP(16:0/18:1(11Z)); enzyme: CDP-diacylglycerol--glycerol-3-phosphate 3-phosphatidyltransferase (PL D); EC 2.7.8.5
7. Water + PGP(16:0/18:1(11Z)) => PG(16:0/18:1(11Z)) + Phosphate; enzyme: Phosphatidylglycerophosphatase and protein-tyrosine phosphatase 1 (PTPMT1)
8. CDP-DG(18:2(9Z,12Z)/20:1(11Z)) + PG(16:0/18:1(11Z)) => Cytidine monophosphate + CL(16:0/18:1(11Z)/18:2(9Z,12Z)/20:1(11Z)); enzyme: Probable cardiolipin synthase (CMP-forming) (CLS)

Linked pathways:
Glycolysis via Dihydroxyacetone phosphate

References:
PMID 21676256, PMID 22409430, PMID 21985965, PMID 10731132, PMID 12537568, PMID 12537572